A KEGG organism pathway
Organism: Bradyrhizobium guangdongense (Prokaryotes > Bacteria > Alphaproteobacteria > Bradyrhizobium)
Derived from the reference map by orthology, which does not show that the pathway is active here.

Reaction sequence 1:
1. Nitrate => Nitrite. Nitrite + Acceptor + H2O <=> Nitrate + Reduced acceptor (R00798, EC 1.7.99.-). Catalysed by assimilatory nitrate reductase catalytic subunit: X265_26830; nitrate reductase (cytochrome): X265_07975; nitrate reductase (cytochrome), electron transfer subunit: X265_07970.
- Alternative to step 1: Nitrate => Nitrite. 2 Ferrocytochrome + Nitrate <=> 2 Ferricytochrome + Nitrite + H2O (R03071, EC 1.9.6.1). Catalysed by nitrate reductase (cytochrome): X265_07975.
2. Nitrite => Nitric oxide. Nitric oxide + H2O + Ferricytochrome c <=> Nitrite + Ferrocytochrome c + H+ (R00783, EC 1.7.2.1). Catalysed by nitrite reductase (NO-forming): nirK (X265_07785). Alternatively: Nitric oxide + H2O + Oxidized azurin <=> Nitrite + Reduced azurin + H+ (R00785, EC 1.7.2.1). Catalysed by nitrite reductase (NO-forming): nirK.
3. Nitric oxide => Nitrous oxide. 2 Nitric oxide + 2 Ferrocytochrome c + 2 H+ <=> Nitrous oxide + 2 Ferricytochrome c + H2O (R00294, EC 1.7.2.5). Catalysed by nitric oxide reductase subunit C: X265_24980; nitric oxide reductase subunit B: X265_24975.
4. Nitrous oxide => Nitrogen. Nitrogen + 2 Ferricytochrome c + H2O <=> Nitrous oxide + 2 Ferrocytochrome c + 2 H+ (R02804, EC 1.7.2.4). Catalysed by nitrous-oxide reductase: X265_19260.

Reaction sequence 2:
1. Nitrate => Nitrite. Reaction R00798 (X265_26830, X265_07975, X265_07970), as in step 1 of reaction sequence 1.
2. Nitrite => Ammonia. Ammonia + 2 H2O + 6 Oxidized ferredoxin <=> Nitrite + 6 Reduced ferredoxin + 6 H+ (R00790, EC 1.7.7.1). Catalysed by ferredoxin-nitrite reductase: nirA (X265_19675). Alternatively: Ammonia + 3 NAD+ + 2 H2O <=> Nitrite + 3 NADH + 3 H+ (R00787, EC 1.7.1.4). Catalysed by nitrite reductase [NAD(P)H] large subunit: X265_26835. Alternatively: Ammonia + 3 NADP+ + 2 H2O <=> Nitrite + 3 NADPH + 3 H+ (R00789, EC 1.7.1.4). Catalysed by nitrite reductase [NAD(P)H] large subunit: X265_26835.

Further reactions:
- Nitrogen => Ammonia. 16 ATP + Nitrogen + 8 Reduced ferredoxin + 8 H+ + 16 H2O <=> 16 Orthophosphate + 16 ADP + 8 Oxidized ferredoxin + 2 Ammonia + Hydrogen (R05185, EC 1.18.6.1). Catalysed by nitrogenase molybdenum-iron protein alpha chain: nifD (X265_37265); nitrogenase iron protein NifH: nifH (X265_37345); nitrogenase molybdenum-iron protein beta chain: nifK (X265_37270).

Name of this pathway: Nitrogen cycle - Bradyrhizobium guangdongense
KEGG pathway bgq01310
Class: Pathway map

This map is essentially the same as map00910 Nitrogen metabolism, but an emphasis here is how chemical compounds are transformed as a biogeochemical cycle and how different microorganisms are involved in specific transformation processes represented by KEGG module M numbers. They include: nitrogen fixation of converting atmospheric nitrogen to ammonia by diazotrophs, such as Rhizobium and Klebsiella, nitrification or oxidation of ammonia to nitrite and nitrate by denitrifying bacteria, such as Nitrosospira, denitrification or reduction of nitrate ultimately to molecular nitrogen by denitrifying bacteria, such as Pseudomonas, dissimilatory nitrate reduction from nitrate to ammonia by many bacteria including Enterobacteria, and annamox or anaerobic ammonium oxidation for conversion of nitrite and ammonium ion directly to molecular nitrogen by certain Planctomycetota. In the nitrogen cycle, eukaryotes are involved only in the energy-consuming assimilatory nitrate reduction. More details of organism groups responsible for each transformation step can be viewed from Taxonomy mapping.

Modules complete in this genome:
- Denitrification, nitrate => nitrogen (M00529)
- Assimilatory nitrate reduction, nitrate => ammonia (M00531)
- Nitrogen fixation, nitrogen => ammonia (M00175)
